One subsystem of 2702.190 (emmamglass/Gardnerella_Pangenome), a genome-scale metabolic model of Gardnerella vaginalis: 6 reactions and 6 genes.
The model file names no subsystems; reactions are grouped by the subsystem or pathway that their identifiers have in BiGG, VMH, KEGG or MetaCyc, so a group may be only a fragment of its pathway.
The model names genes by KEGG entries, such as gvg:HMPREF0421_20811. These are probably homologs, not this organism's own genes.

1. CTP:phosphatidate cytidyltransferase, EC 2.7.7.41
   CTP + 1,2-diacyl-sn-glycerol 3-phosphate ⇌ CDP-diacylglycerol + PPi  (cytosol)
   Genes: gvg:HMPREF0421_20811

2. Cdp-Diacylglycerol:Phosphatidylglycerol 3-Phosphatidyltransferase, EC 2.7.8.-
   CDP-diacylglycerol + Phosphatidylglycerol ⇌ Cardiolipin + CMP + H+  (cytosol)
   Genes: gvg:HMPREF0421_20814

3. CDPdiacylglycerol:sn-glycerol-3-phosphate 3-phosphatidyltransferase, EC 2.7.8.5
   Glycerol-3-phosphate + CDP-diacylglycerol ⇌ Phosphatidylglycerophosphate + CMP + H+  (cytosol)
   Genes: gvg:HMPREF0421_20870 or gvg:HMPREF0421_20860

4. 1.1.1.8-RXN, EC 1.1.1.94
   Glycerol-3-phosphate + NAD ⇌ NADH + H+ + Glycerone-phosphate  (cytosol)
   Genes: gvh:HMPREF9231_1244

5. Glycerol-3-Phosphate Dehydrogenase (Nad(P)+)-(Nadp), EC 1.1.1.94
   NADP + Glycerol-3-phosphate ⇌ NADPH + H+ + Glycerone-phosphate  (cytosol)
   Genes: gvh:HMPREF9231_1244

6. Phsophatidyl-L-serine carboxy-lyase, EC 4.1.1.65
   ps_BS + H+ ⇌ Phosphatidylethanolamine + CO2  (cytosol)
   Genes: tts:Ththe16_1193

Subsystem: Glycerophospholipid metabolism